Cardiolipin Biosynthesis CL(i-15:0/21:0/21:0/a-25:0) (SMP0339608)

Organism: Mus musculus
Category: Metabolite Pathway / Metabolic

Summary
Cardiolipin (CL) is an important component of the inner mitochondrial membrane where it constitutes about 20% of the total lipid composition. It is essential for the optimal function of numerous enzymes that are involved in mitochondrial energy metabolism (Wikipedia). Cardiolipin biosynthesis occurs mainly in the mitochondria, but there also exists an alternative synthesis route for CDP-diacylglycerol that takes place in the endoplasmic reticulum. This second route may supplement this pathway. All membrane-localized enzymes are coloured dark green in the image. First, dihydroxyacetone phosphate (or glycerone phosphate) from glycolysis is used by the cytosolic enzyme glycerol-3-phosphate dehydrogenase [NAD(+)] to synthesize sn-glycerol 3-phosphate. Second, the mitochondrial outer membrane enzyme glycerol-3-phosphate acyltransferase esterifies an acyl-group to the sn-1 position of sn-glycerol 3-phosphate to form 1-acyl-sn-glycerol 3-phosphate (lysophosphatidic acid or LPA). Third, the enzyme 1-acyl-sn-glycerol-3-phosphate acyltransferase converts LPA into phosphatidic acid (PA or 1,2-diacyl-sn-glycerol 3-phosphate) by esterifying an acyl-group to the sn-2 position of the glycerol backbone. PA is then transferred to the inner mitochondrial membrane to continue cardiolipin synthesis. Fourth, magnesium-dependent phosphatidate cytidylyltransferase catalyzes the conversion of PA into CDP-diacylglycerol. Fifth, CDP-diacylglycerol--glycerol-3-phosphate 3-phosphatidyltransferase synthesizes phosphatidylglycerophosphate (PGP). Sixth, phosphatidylglycerophosphatase and protein-tyrosine phosphatase dephosphorylates PGP to form phosphatidylglycerol (PG). Last, cardiolipin synthase catalyzes the synthesis of cardiolipin by transferring a phosphatidyl group from a second CDP-diacylglycerol to PG. It requires a divalent metal cation cofactor.

References
PMID 3027100, PMID 3755721, PMID 3015943, PMID 1721057, PMID 16682971, PMID 16141072